One subsystem of AGORA2 Escherichia coli 55989, a genome-scale metabolic model of Escherichia coli 55989, version 2.01: 6 reactions and 15 genes.

1. Retinol Dehydrogenase (All-Trans), EC 1.1.1.1, 1.1.1.105
   NAD+ + All-trans-Retinol <-> H+ + NADH + All-trans-Retinal  (cytosol)
   Genes: EC55989_RS06925 or EC55989_RS20680 or WP_000737352.1 or EC55989_RS24645 or EC55989_RS27675 or EC55989_RS08315 or WP_000061766.1 or EC55989_RS01710 or WP_001386983.1 or EC55989_RS22230
   Rhea 21287; KEGG R02124; MetaNetX MNXR103439

2. Retinal Dehydrogenase, EC 1.2.1.36
   H2O + NAD+ + All-trans-Retinal -> 2 H+ + NADH + all-trans-retinoate  (cytosol)
   Genes: WP_000138619.1 or EC55989_RS07870
   Rhea 42083; KEGG R02123; MetaNetX MNXR103412

3. Retinol Isomerase (11-Cis), EC 5.2.1.7
   All-trans-Retinol <-> 11-cis-retinol  (cytosol)
   Genes: WP_001216325.1
   MetaNetX MNXR104002

4. Long-Chain-Alcohol O-Fatty-Acyltransferase, EC 2.3.1.75, 2.3.1.76, 2.3.1.135
   Palmitoyl-CoA (n-C16:0CoA) + 11-cis-retinol <-> 11-Cis-Retinyl-Palmitate + CoA  (cytosol)
   Genes: EC55989_RS13085 or WP_000086722.1
   KEGG R08381

5. Acyl-CoA:retinol O-acyltransferase
   Acyl coenzyme A + All-trans-Retinol <-> Retinyl Ester + CoA + H+  (cytosol)
   Genes: EC55989_RS13085 or WP_000086722.1

6. retinal:NAD+ oxidoreductase
   9-cis-Retinal + H2O + NAD+ <-> 9-cis-retinoate + 2 H+ + NADH  (cytosol)
   Genes: EC55989_RS07870 or WP_000138619.1

Subsystem: Vitamin A metabolism